Arginine and proline metabolism in an organism or community that the file does not name
Subsystem of NP_bin_25_pep (JianfengLiu1/Biohydrogen_GEMs_iMeta), a genome-scale metabolic model of an organism or community that the file does not name. It holds 14 reactions and 5 genes.
The model file names no subsystems; reactions are grouped by the subsystem or pathway that their identifiers have in BiGG, VMH, KEGG or MetaCyc, so a group may be only a fragment of its pathway.

1. Acetylornithine deacetylase (ACODA), EC 3.5.1.14, 3.5.1.16
   N2-Acetyl-L-ornithine + H2O => Acetate + Ornithine  (cytosol)
   Genes: NP_bin_25_GM001668

2. Ornithine Decarboxylase (ORNDC), EC 4.1.1.17
   H+ + Ornithine => CO2 + Putrescine  (cytosol)
   Genes: NP_bin_25_GM000953

3. Putrescine Transaminase (PTRCTA), EC 2.6.1.29, 2.6.1.82
   2-Oxoglutarate + Putrescine => 4-Aminobutanal + L-Glutamate  (cytosol)

4. Aminobutyraldehyde dehydrogenase (ABUTD), EC 1.2.1.-, 1.2.1.19, 1.2.1.3
   4-Aminobutanal + H2O + Nicotinamide adenine dinucleotide => 4-Aminobutanoate + 2 H+ + Nicotinamide adenine dinucleotide - reduced  (cytosol)
   Genes: NP_bin_25_GM000277

5. N-acetylglutamate synthase (ACGS), EC 2.3.1.1
   Acetyl-CoA + L-Glutamate => N-Acetyl-L-glutamate + Coenzyme A + H+  (cytosol)

6. Ornithine transaminase (ORNTA), EC 2.6.1.13
   2-Oxoglutarate + Ornithine <=> L-Glutamate 5-semialdehyde + L-Glutamate  (cytosol)

7. L-glutamate 5-semialdehyde dehydratase (spontaneous) (G5SADs)
   L-Glutamate 5-semialdehyde => 1-Pyrroline-5-carboxylate + H2O + H+  (cytosol)
   Genes: none (spontaneous)

8. 1-pyrroline-5-carboxylate dehydrogenase (P5CD), EC 1.2.1.88, 1.5.1.12
   1-Pyrroline-5-carboxylate + 2 H2O + Nicotinamide adenine dinucleotide => L-Glutamate + H+ + Nicotinamide adenine dinucleotide - reduced  (cytosol)
   Genes: NP_bin_25_GM000783

9. Glutamate 5-kinase (GLU5K), EC 2.7.2.11
   ATP + L-Glutamate => L-Glutamate 5-phosphate + ADP  (cytosol)

10. P5CCD
   L-Glutamate 5-phosphate + H+ + Nicotinamide adenine dinucleotide - reduced => L-Glutamate 5-semialdehyde + Nicotinamide adenine dinucleotide + Phosphate  (cytosol)

11. Pyrroline-5-carboxylate reductase(nadh) (P5CRx), EC 1.5.1.2, 1.5.99.8
   1-Pyrroline-5-carboxylate + 2 H+ + Nicotinamide adenine dinucleotide - reduced => Nicotinamide adenine dinucleotide + L-Proline  (cytosol)

12. Succinate-semialdehyde dehydrogenase (NAD) (SSALx), EC 1.2.1.16, 1.2.1.24
   H2O + Nicotinamide adenine dinucleotide + Succinic semialdehyde => 2 H+ + Nicotinamide adenine dinucleotide - reduced + Succinate  (cytosol)
   Genes: NP_bin_25_GM000736

13. Argininosuccinate lyase (ARGSL), EC 4.3.2.1
   N(omega)-(L-Arginino)succinate <=> L-Arginine + Fumarate  (cytosol)

14. Arginine decarboxylase (ARGDC), EC 4.1.1.19
   L-Arginine + H+ => Agmatine + CO2  (cytosol)
   Genes: NP_bin_25_GM000953